bin_026 (David-Lee86/min-com-choc): protein S-nitrosylation and denitrosylation
Organism: an organism or community that the file does not name
5 reactions and 2 genes.

1. RXN-17886
   S-(hydroxysulfenamide)glutathione + glutathione -> glutathione disulfide + hydroxylamine  (cytosol)

2. Ammonia:(acceptor) oxidoreductase
   2 H+ + hydroxylamine + NADH -> ammonium + H2O + NAD+  (cytosol)

3. RXN-17880
   a [protein]-L-cysteine + nitric oxide + dioxygen -> a [protein] 3-nitrosothio-L-alanine + superoxide + H+  (cytosol)

4. RXN-17887
   a [protein] 3-nitrosothio-L-alanine + glutathione <-> a [protein]-L-cysteine + S-nitrosoglutathione  (cytosol)

5. RXN-17884
   S-nitrosoglutathione + NADH + H+ -> S-(hydroxysulfenamide)glutathione + NAD+  (cytosol)
   Genes: (bin_026_contig256_3832_4347_+) or (bin_026_contig256_4307_4867_+)

Genes: bin_026_contig256_3832_4347_+, bin_026_contig256_4307_4867_+